One subsystem of filtered-Reactions.tbl (DriesClose/Validation-PaRMMoSaHN), a genome-scale metabolic model of an organism or community that the file does not name: 7 reactions and 3 genes.

- ATP + L-Glutamate + Dihydropteroate => Phosphate + H+ + ADP + Dihydrofolate in the cytosol. 7,8-dihydropteroate:L-glutamate ligase (ADP-forming) (EC 6.3.2.12), encoded by EABAIN_06170.
- ATP + L-Glutamate + Tetrahydrofolate => Phosphate + H+ + ADP + THF-L-glutamate in the cytosol. Tetrahydrofolate:L-glutamate gamma-ligase (ADP-forming) (EC 6.3.2.17), encoded by EABAIN_06170.
- ATP + Formate + Tetrahydrofolate => Phosphate + ADP + 10-Formyltetrahydrofolate in the cytosol. Formate:tetrahydrofolate ligase (ADP-forming) (EC 6.3.4.3), encoded by EABAIN_05345.
- ATP + L-Glutamate + 10-Formyltetrahydrofolate => Phosphate + H+ + ADP + 10-Formyl-THF-L-glutamate in the cytosol. 10-Formyltetrahydrofolate:L-glutamate ligase (ADP-forming) (EC 6.3.2.12), encoded by EABAIN_06170.
- ATP + L-Glutamate + 10-Formyl-THF-L-glutamate => Phosphate + H+ + ADP + 10-Formyl-THF-polyglutamate in the cytosol. 10-Formyltetrahydrofolyl L-glutamate:L-glutamate gamma-ligase (ADP-forming) (EC 6.3.2.17), encoded by EABAIN_06170.
- H2O + Glycine + 5-10-Methylenetetrahydrofolate <=> L-Serine + Tetrahydrofolate in the cytosol. 5,10-Methylenetetrahydrofolate:glycine hydroxymethyltransferase (EC 2.1.2.1), encoded by EABAIN_03080.
- L-Serine + H4MPT => H2O + Glycine + 5,10-Methylenetetrahydromethanopterin in the cytosol. 5,10-methylenetetrahydromethanopterin:glycine hydroxymethyltransferase (EC 2.1.2.1), encoded by EABAIN_03080. Closed in the default model.

Subsystem: folate polyglutamylation